A KEGG organism pathway
Organism: Acinetobacter baumannii TCDC-AB0715 (Prokaryotes > Bacteria > other Gammaproteobacteria > Acinetobacter)
The steps and any description are KEGG's general ones. This genome's genes are matched to them by orthology.

Reactions
* 5-Oxopentanoate <=> Glutarate. 5-Oxopentanoate + NAD+ + H2O <=> Glutarate + NADH + H+ (R02401, EC 1.2.1.20). Catalysed by succinate-semialdehyde dehydrogenase / glutarate-semialdehyde dehydrogenase: ABTW07_3684, ABTW07_1536, ABTW07_0837.
* Glutarate => Glutaryl-CoA. Glutarate + Succinyl-CoA <=> Glutaryl-CoA + Succinate (R13035, EC 2.8.3.-). Catalysed by glutaryl-CoA transferase: ABTW07_1551, ABTW07_0696.
* Glutaryl-CoA => Crotonoyl-CoA. Glutaryl-CoA + Electron-transferring flavoprotein <=> Crotonoyl-CoA + Reduced electron-transferring flavoprotein + CO2 (R02488, EC 1.3.8.6). Catalysed by glutaryl-CoA dehydrogenase: ABTW07_0694.
* Crotonoyl-CoA => (S)-3-Hydroxybutanoyl-CoA. (S)-3-Hydroxybutanoyl-CoA <=> Crotonoyl-CoA + H2O (R03026, EC 4.2.1.17). Catalysed by enoyl-CoA hydratase: ABTW07_1512, ABTW07_0133, dcaE (ABTW07_1560); 3-hydroxyacyl-CoA dehydrogenase / enoyl-CoA hydratase / 3-hydroxybutyryl-CoA epimerase: ABTW07_3321; 3-hydroxyacyl-CoA dehydrogenase / enoyl-CoA hydratase / 3-hydroxybutyryl-CoA epimerase / enoyl-CoA isomerase: ABTW07_0352.
* (S)-3-Hydroxybutanoyl-CoA <=> Acetoacetyl-CoA. (S)-3-Hydroxybutanoyl-CoA + NAD+ <=> Acetoacetyl-CoA + NADH + H+ (R01975, EC 1.1.1.35). Catalysed by 3-hydroxyacyl-CoA dehydrogenase / enoyl-CoA hydratase / 3-hydroxybutyryl-CoA epimerase: ABTW07_3321; 3-hydroxyacyl-CoA dehydrogenase / enoyl-CoA hydratase / 3-hydroxybutyryl-CoA epimerase / enoyl-CoA isomerase: ABTW07_0352.
* Acetoacetyl-CoA => Acetyl-CoA. 2 Acetyl-CoA <=> CoA + Acetoacetyl-CoA (R00238, EC 2.3.1.9). Catalysed by acetyl-CoA C-acetyltransferase: ABTW07_2454, ABTW07_3311, ABTW07_3320, ABTW07_1980.
* [Dihydrolipoyllysine-residue succinyltransferase] S-glutaryldihydrolipoyllysine => Glutaryl-CoA. Glutaryl-CoA + Enzyme N6-(dihydrolipoyl)lysine <=> CoA + [Dihydrolipoyllysine-residue succinyltransferase] S-glutaryldihydrolipoyllysine (R02571, EC 2.3.1.61). Catalysed by 2-oxoglutarate dehydrogenase E2 component (dihydrolipoamide succinyltransferase): ABTW07_3177.
* Enzyme N6-(dihydrolipoyl)lysine => Enzyme N6-(lipoyl)lysine. Enzyme N6-(dihydrolipoyl)lysine + NAD+ <=> Enzyme N6-(lipoyl)lysine + NADH + H+ (R07618, EC 1.8.1.4). Catalysed by dihydrolipoyl dehydrogenase: ABTW07_3400, ABTW07_1951, ABTW07_3176.
* 4-Trimethylammoniobutanal => 4-Trimethylammoniobutanoate. 4-Trimethylammoniobutanal + NAD+ + H2O <=> 4-Trimethylammoniobutanoate + NADH + H+ (R03283, EC 1.2.1.3). Catalysed by aldehyde dehydrogenase (NAD+): putative aldehyde dehydrogenase (ABTW07_2857).

Name of this pathway: Lysine degradation - Acinetobacter baumannii TCDC-AB0715
KEGG pathway abd00310
Class: Metabolism > Amino acid metabolism
